Anaplerotic Reactions in Desulfovibrio piger
Subsystem of EMBL GEMs Desulfovibrio piger, a genome-scale metabolic model of Desulfovibrio piger. It holds 3 reactions and 5 genes.
The model file names no subsystems; reactions are grouped by the subsystem or pathway that their identifiers have in BiGG, VMH, KEGG or MetaCyc, so a group may be only a fragment of its pathway.

reaction | equation | compartment | EC | gene rule | PMID
Malic enzyme (NADP) | L-Malate + Nicotinamide adenine dinucleotide phosphate → CO2 + Nicotinamide adenine dinucleotide phosphate - reduced + Pyruvate | cytosol | 1.1.1.40 | WP_072336061.1 | -
Inorganic diphosphatase | H2O + Diphosphate → H+ + 2 Phosphate | cytosol | 3.6.1.1 | WP_072332739.1 or WP_072334293.1 or WP_072335263.1 or WP_072335724.1 | -
Inorganic triphosphatase | H2O + Inorganic triphosphate → H+ + Phosphate + Diphosphate | cytosol | 3.6.1.25 | WP_072335263.1 or WP_072335724.1 | -

Genes: WP_072336061.1, WP_072332739.1, WP_072334293.1, WP_072335263.1, WP_072335724.1